One subsystem of KBase model GCF_000024765.1, a genome-scale metabolic model of Halothiobacillus neapolitanus c2: 40 reactions and 32 genes.
The model file names no subsystems; reactions are grouped by the subsystem or pathway that their identifiers have in BiGG, VMH, KEGG or MetaCyc, so a group may be only a fragment of its pathway.

- PRPP + HYXN → PPi + H+ + IMP in the cytosol. IMP:diphosphate phospho-D-ribosyltransferase (EC 2.4.2.8), encoded by HNEAP_RS07000.
- GTP + L-Aspartate + IMP → Phosphate + GDP + 2 H+ + Adenylosuccinate in the cytosol. IMP:L-aspartate ligase (GDP-forming) (EC 6.3.4.4), encoded by HNEAP_RS09990.
- Adenylosuccinate ⇌ AMP + Fumarate in the cytosol. N6-(1,2-dicarboxyethyl)AMP AMP-lyase (fumarate-forming) (EC 4.3.2.2), encoded by HNEAP_RS05190.
- SAICAR ⇌ H+ + Fumarate + AICAR in the cytosol. 1-(5'-Phosphoribosyl)-5-amino-4-(N-succinocarboxamide)-imidazole AMP-lyase (EC 4.3.2.2), encoded by HNEAP_RS05190.
- 10-Formyltetrahydrofolate + AICAR ⇌ Tetrahydrofolate + FAICAR in the cytosol. 10-Formyltetrahydrofolate:5'-phosphoribosyl-5-amino-4-imidazolecarboxamide formyltransferase (EC 2.1.2.3), encoded by HNEAP_RS00255.
- 10-Formyltetrahydrofolate + GAR ⇌ H+ + Tetrahydrofolate + N-Formyl-GAR in the cytosol. 10-Formyltetrahydrofolate:5'-phosphoribosylglycinamide formyltransferase (EC 2.1.2.2), encoded by HNEAP_RS06445.
- H2O + ATP + L-Glutamine + N-Formyl-GAR → ADP + Phosphate + L-Glutamate + H+ + 5'-Phosphoribosylformylglycinamidine in the cytosol. 5'-Phosphoribosylformylglycinamide:L-glutamine amido-ligase (ADP-forming) (EC 6.3.5.3), encoded by HNEAP_RS07710.
- ATP + 5'-Phosphoribosylformylglycinamidine ⇌ ADP + Phosphate + H+ + AIR in the cytosol. 2-(Formamido)-N1-(5-phosphoribosyl)acetamidine cyclo-ligase (ADP-forming) (EC 6.3.3.1), encoded by HNEAP_RS06440.
- H2O + IMP ⇌ FAICAR in the cytosol. IMP 1,2-hydrolase (decyclizing) (EC 2.1.2.3, 3.5.4.10), encoded by HNEAP_RS00255.
- H2O + NAD + IMP ⇌ NADH + H+ + XMP in the cytosol. IMP:NAD+ oxidoreductase (EC 1.1.1.205), encoded by HNEAP_RS03080.
- H2O + ATP + L-Glutamine + XMP → PPi + AMP + L-Glutamate + 3 H+ + GMP in the cytosol. Xanthosine-5'-phosphate:L-glutamine amido-ligase (AMP-forming) (EC 6.3.5.2), encoded by HNEAP_RS03085 and HNEAP_RS05060.
- ATP + H+ + GMP ⇌ ADP + GDP in the cytosol. ATP:GMP phosphotransferase (EC 2.7.4.8), encoded by HNEAP_RS00175.
- H2O + NAD + HYXN ⇌ NADH + H+ + XAN in the cytosol. hypoxanthine:NAD+ oxidoreductase (EC 1.17.1.4), encoded by HNEAP_RS04355 or HNEAP_RS04360 or HNEAP_RS04360.
- H2O + NAD + XAN → NADH + H+ + Urate in the cytosol. xanthine:NAD+ oxidoreductase (EC 1.1.1.204, 1.17.1.4), encoded by HNEAP_RS04360 and HNEAP_RS04355.
- PRPP + XAN → PPi + H+ + XMP in the cytosol. XMP:pyrophosphate phosphoribosyltransferase (EC 2.4.2.22, 2.4.2.8), encoded by HNEAP_RS07000.
- H2O + Guanosine 3',5'-bis(diphosphate) → PPi + GDP in the cytosol. guanosine-3',5'-bis(diphosphate) 3'-diphosphohydrolase (EC 3.1.7.2), encoded by HNEAP_RS00165.
- ATP + AMP + H+ ⇌ 2 ADP in the cytosol. ATP:AMP phosphotransferase (EC 2.7.4.3), encoded by HNEAP_RS06390.
- H+ + 5'-Phosphoribosyl-4-carboxy-5-aminoimidazole → CO2 + AIR in the cytosol. 1-(5-Phospho-D-ribosyl)-5-amino-4-imidazolecarboxylate carboxy-lyase (EC 4.1.1.21), encoded by (HNEAP_RS01260 and HNEAP_RS01255) or HNEAP_RS01255 or HNEAP_RS01260.
- 5-Hydroxy-2-oxo-4-ureido-2,5-dihydro-1H-imidazole-5-carboxylate → CO2 + (R)-Allantoin in the cytosol. rxn04457, no gene assigned.
- PRPP + Adenine → PPi + AMP + H+ in the cytosol. AMP:diphosphate phospho-D-ribosyltransferase (EC 2.4.2.7, 2.4.2.8), encoded by HNEAP_RS02750.
- H2O + L-Glutamine + PRPP → PPi + L-Glutamate + H+ + 5-Phosphoribosylamine in the cytosol. 5-phosphoribosylamine:diphosphate phospho-alpha-D-ribosyltransferase (glutamate-amidating) (EC 2.4.2.14), encoded by HNEAP_RS05805.
- ATP + Glycine + 5-Phosphoribosylamine → ADP + Phosphate + H+ + GAR in the cytosol. 5-Phospho-D-ribosylamine:glycine ligase (ADP-forming) (EC 6.3.4.13), encoded by HNEAP_RS11670.
- ATP + GDP ⇌ ADP + GTP in the cytosol. ATP:GDP phosphotransferase (EC 2.7.4.6), encoded by HNEAP_RS10920.
- H2O + AppppA → 2 ADP in the cytosol. P1,P4-bis(5'-adenosyl)-tetraphosphate nucleotidebisphosphohydrolase (EC 3.6.1.41), encoded by HNEAP_RS06430.
- ATP + H+ + dGMP ⇌ ADP + dGDP in the cytosol. ATP:(d)GMP phosphotransferase (EC 2.7.4.12, 2.7.4.8), encoded by HNEAP_RS00175.
- ATP + dGDP ⇌ ADP + dGTP in the cytosol. ATP:dGDP phosphotransferase (EC 2.7.4.6), encoded by HNEAP_RS10920.
- PRPP + Guanine → PPi + H+ + GMP in the cytosol. GMP:diphosphate 5-phospho-alpha-D-ribosyltransferase (EC 2.4.2.22, 2.4.2.7, 2.4.2.8), encoded by HNEAP_RS07000.
- ATP + L-Aspartate + 5'-Phosphoribosyl-4-carboxy-5-aminoimidazole → ADP + Phosphate + H+ + SAICAR in the cytosol. 1-(5-Phosphoribosyl)-5-amino-4-carboxyimidazole:L-aspartate ligase (ADP-forming) (EC 6.3.2.6), encoded by HNEAP_RS09375.
- ATP + IDP ⇌ ADP + ITP in the cytosol. ATP:IDP phosphotransferase (EC 2.7.4.6), encoded by HNEAP_RS10920.
- H2O + ADPribose → AMP + 2 H+ + ribose-5-phosphate in the cytosol. ADPribose ribophosphohydrolase (EC 3.6.1.-, 3.6.1.13, 3.6.1.21), encoded by HNEAP_RS05345.
- ADP + trdrd → H2O + dADP + trdox in the cytosol. 2'-Deoxyadenosine 5'-diphosphate:oxidized-thioredoxin 2'-oxidoreductase (EC 1.17.4.1), encoded by HNEAP_RS05075 or HNEAP_RS05080.
- ATP + H+ + dAMP ⇌ ADP + dADP in the cytosol. ATP:dAMP phosphotransferase (EC 2.7.4.11, 2.7.4.3), encoded by HNEAP_RS06390.
- ATP + dADP ⇌ ADP + dATP in the cytosol. ATP:dADP phosphotransferase (EC 2.7.4.6), encoded by HNEAP_RS10920.
- ATP + Sulfate ⇌ PPi + APS in the cytosol. ATP:sulfate adenylyltransferase (EC 2.7.7.4), encoded by HNEAP_RS07505 or HNEAP_RS07510.
- ATP + APS ⇌ ADP + 3-phosphoadenylylsulfate + H+ in the cytosol. ATP:adenylylsulfate 3'-phosphotransferase (EC 2.7.1.25), encoded by HNEAP_RS07520.
- ATP + GTP ⇌ AMP + 2 H+ + Guanosine 5'-triphosphate,3'-diphosphate in the cytosol. ATP:GTP 3'-diphosphotransferase (EC 2.7.6.5), encoded by HNEAP_RS04085 or HNEAP_RS00165.
- GDP + trdrd → H2O + dGDP + trdox in the cytosol. 2'-Deoxyguanosine 5'-diphosphate:oxidized-thioredoxin 2'-oxidoreductase (EC 1.17.4.1), encoded by HNEAP_RS05075 or HNEAP_RS05080.
- H2O + H+ + Guanine → NH3 + XAN in the cytosol. Guanine aminohydrolase (EC 3.5.4.3), encoded by HNEAP_RS04265.
- H2O + H+ + Deoxyadenosine → NH3 + Deoxyinosine in the cytosol. Deoxyadenosine aminohydrolase (EC 3.5.4.4), encoded by HNEAP_RS04395.
- H2O + H+ + Adenosine → NH3 + Inosine in the cytosol. Adenosine aminohydrolase (EC 3.5.4.4), encoded by HNEAP_RS04395.

Genes: HNEAP_RS07000, HNEAP_RS05190, HNEAP_RS04355, HNEAP_RS04360, HNEAP_RS07520, HNEAP_RS00165, HNEAP_RS06390, HNEAP_RS01260, HNEAP_RS01255, HNEAP_RS03085, HNEAP_RS05060, HNEAP_RS02750, HNEAP_RS05805, HNEAP_RS10920, HNEAP_RS09990, HNEAP_RS06430, HNEAP_RS00175, HNEAP_RS09375, HNEAP_RS00255, HNEAP_RS05345, HNEAP_RS11670, HNEAP_RS05075, HNEAP_RS05080, HNEAP_RS07505, HNEAP_RS07510, HNEAP_RS04085, HNEAP_RS06440, HNEAP_RS03080, HNEAP_RS07710, HNEAP_RS04265, HNEAP_RS06445, HNEAP_RS04395

Subsystem: Purine metabolism